Flavonoid, isoflavonoid, and polyphenol metabolism in Salmonella enterica subsp enterica serovar Agona str 59 F 08
Subsystem of AGORA2 Salmonella enterica subsp enterica serovar Agona str 59 F 08, a genome-scale metabolic model of Salmonella enterica subsp enterica serovar Agona str 59 F 08, version 2.01. It holds 22 reactions and 21 genes.

1. S-Adenosyl-L-methionine:zymosterol C-methyltransferase (AMZMT)
   S-Adenosyl-L-methionine + zymosterol <-> S-Adenosyl-L-homocysteine + Fecosterol + H+  (cytosol)
   Genes: SA59_RS10655 or WP_000816247.1

2. S-Adenosyl-L-methionine:bergaptol O-methyltransferase (BRGPTLMT)
   S-Adenosyl-L-methionine + Bergaptol <-> S-Adenosyl-L-homocysteine + Bergapten + H+  (cytosol)
   Genes: WP_006493488.1

3. S-Adenosyl-L-methionine: Cycloartenol Methyltransferase (CARTNLMT)
   S-Adenosyl-L-methionine + Cycloartenol <-> 24-Methylenecycloartanol + S-Adenosyl-L-homocysteine + H+  (cytosol)
   Genes: WP_000816247.1 or SA59_RS10655

4. S-Adenosyl-L-methionine:cytochrome-c-L-lysine N6-methyltransferase (CCLYSMT)
   Protein N6,N6-dimethyl-L-lysine + S-Adenosyl-L-methionine <-> Protein N6,N6,N6-trimethyl-L-lysine + S-Adenosyl-L-homocysteine  (cytosol)
   Genes: SA59_RS16715

5. S-Adenosyl-L-methionine:calmodulin-L-lysine N6-methyltransferase (CLYSMT)
   S-Adenosyl-L-methionine + Calmodulin L-lysine <-> S-Adenosyl-L-homocysteine + Calmodulin N6-methyl-L-lysine + H+  (cytosol)
   Genes: SA59_RS16715

6. S-adenosyl-L-methionine:16-methoxy-2,3-dihydro-3-hydroxytabersonine N-methyltransferase (MDHHTMT)
   16-Methoxy-2,3-dihydro-3-hydroxytabersonine + S-Adenosyl-L-methionine <-> S-Adenosyl-L-homocysteine + Deacetoxyvindoline + H+  (cytosol)
   Genes: SA59_RS25835 or WP_000805486.1

7. S-Adenosyl-L-methionine:5,7,4-trihydroxyflavone 4-O-methyltransferase (SMTHFMT)
   S-Adenosyl-L-methionine + Apigenin <-> Acacetin + S-Adenosyl-L-homocysteine + H+  (cytosol)
   Genes: WP_000098879.1 or SA59_RS12855

8. hydroxycinnamoyl-CoA:anthocyanidin 3,5-diglucoside 5-O-glucoside-6-O-hydroxycinnamoyltransferase (HCCOAHCLT)
   Caffeoyl-CoA + Pelargonidin 3,5-di-beta-D-glucoside <-> CoA + H+ + Pelargonidin 3-glucoside 5-caffeoylglucoside  (cytosol)
   Genes: SA59_RS24700

9. hydroxycinnamoyl-CoA:anthocyanidin 3,5-diglucoside 5-O-glucoside-6-O-hydroxycinnamoyltransferase (HCCOAHCMLT)
   Caffeoyl-CoA + Delphinidin 3,5-diglucoside <-> CoA + Delphinidin 3-glucoside 5-caffoyl-glucoside + H+  (cytosol)
   Genes: SA59_RS24700

10. hydroxycinnamoyl-CoA:anthocyanidin 3,5-diglucoside 5-O-glucoside-6-O-hydroxycinnamoyltransferase (HCCOAHCT)
   4-coumaroyl-CoA(4-) + Pelargonidin 3,5-di-beta-D-glucoside <-> Pelargonidin 3-O-beta-D-glucoside 5-O-(6-coumaroyl-beta-D-glucoside) + CoA  (cytosol)
   Genes: SA59_RS24700

11. hydroxycinnamoyl-CoA:anthocyanidin 3,5-diglucoside 5-O-glucoside-6-O-hydroxycinnamoyltransferase (HCLCOAHCT)
   4-coumaroyl-CoA(4-) + Delphinidin 3,5-diglucoside <-> Delphinidin 3-O-beta-D-glucoside 5-O-(6-coumaroyl-beta-D-glucoside) + CoA  (cytosol)
   Genes: SA59_RS24700

12. hydroxycinnamoyl-CoA:anthocyanidin 3,5-diglucoside 5-O-glucoside-6-O-hydroxycinnamoyltransferase (HCMLCOAHCLT)
   Caffeoyl-CoA + Cyanin <-> Cyanidin 3-glucoside 5-caffeoylglucoside + CoA + H+  (cytosol)
   Genes: SA59_RS24700

13. hydroxycinnamoyl-CoA:anthocyanidin 3,5-diglucoside 5-O-glucoside-6-O-hydroxycinnamoyltransferase (HCMLCOAHCT)
   4-coumaroyl-CoA(4-) + Cyanin <-> Cyanidin 3-O-beta-D-glucoside 5-O-(6-coumaroyl-beta-D-glucoside) + CoA  (cytosol)
   Genes: SA59_RS24700

14. Kievitone-hydrate hydro-lyase (KVTNHHL)
   Kievitone hydrate <-> H2O + Kievitone  (cytosol)
   Genes: SA59_RS18305

15. 4-Methylumbelliferyl-acetate acylhydrolase (MBFRLAAH)
   4-Methylumbelliferyl acetate + H2O <-> Acetate + H+ + Hymecromone  (cytosol)
   Genes: WP_000801780.1 or SA59_RS08915

16. Malonyl-CoA:anthranilate N-malonyltransferase (MCOAMT)
   anthranilate + Malonyl-CoA <-> CoA + N-Malonylanthranilate  (cytosol)
   Genes: SA59_RS16860 or WP_001186676.1

17. (R)-mandelate:NAD+ 2-oxidoreductase (MNDLTOR)
   NAD+ + (R)-Mandelate <-> Benzoylformate + H+ + NADH  (cytosol)
   Genes: WP_000799940.1 or SA59_RS14625 or WP_001289141.1

18. quercetin:oxygen 2,3-oxidoreductase (decyclizing) (QRCTNOR)
   O2 + Quercetin <-> 2-Protocatechoylphloroglucinolcarboxylate + carbon monoxide  (cytosol)
   Genes: WP_000639780.1 or WP_000809966.1

19. (R)-(+)-Citronellal:NAD+ Oxidoreductase (RCTRNLOR)
   H2O + NAD+ + (R)-(+)-Citronellal <-> Citronellate + 2 H+ + NADH  (cytosol)
   Genes: SA59_RS14625 or WP_000799940.1 or WP_001289141.1

20. (S)-(-)-Citronellal:NAD+ Oxidoreductase (SCTRNLOR)
   H2O + NAD+ + (S)-3,7-Dimethyloct-6-enal <-> Citronellate + 2 H+ + NADH  (cytosol)
   Genes: SA59_RS14625 or WP_000799940.1 or WP_001289141.1

21. violaxanthin-neoxanthin isomerase (epoxide-opening) (VXNTHNNI)
   Violaxanthin <-> Neoxanthin  (cytosol)
   Genes: SA59_RS26745 or SA59_RS26395

22. violaxanthin-neoxanthin isomerase (epoxide-opening) (VXTHNNXI)
   9-cis-Neoxanthin <-> 9-cis-Violaxanthin  (cytosol)
   Genes: SA59_RS26745 or SA59_RS26395